2025659.0 (lanl/friendlyNets): Methane metabolism
Organism: Bacteroides celer
5 reactions and 6 genes.
The model file names no subsystems; reactions are grouped by the subsystem or pathway that their identifiers have in BiGG, VMH, KEGG or MetaCyc, so a group may be only a fragment of its pathway.

1. Coenzyme B:coenzyme M:methanophenazine oxidoreductase, EC 1.8.98.1
   CoM-S-S-CoB + Dihydromethanophenazine + H+ => CoM + HTP + Methanophenazine  (cytosol)
   Genes: WP_099146255.1

2. S-(hydroxymethyl)glutathione synthase, EC 4.4.1.22
   Formaldehyde + GSH <=> S-(Hydroxymethyl)glutathione  (cytosol)

3. ATP:D-fructose-6-phosphate 1-phosphotransferase, EC 2.7.1.11
   D-fructose-6-phosphate + ATP => D-fructose-1,6-bisphosphate + ADP + H+  (cytosol)
   Genes: WP_099147220.1 or WP_004297914.1

4. D-Fructose-1,6-bisphosphate 1-phosphohydrolase, EC 3.1.3.11
   H2O + D-fructose-1,6-bisphosphate => Phosphate + D-fructose-6-phosphate  (cytosol)
   Genes: WP_074559697.1

5. D-fructose-1,6-bisphosphate D-glyceraldehyde-3-phosphate-lyase (glycerone-phosphate-forming), EC 4.1.2.13
   D-fructose-1,6-bisphosphate <=> Glycerone-phosphate + Glyceraldehyde3-phosphate  (cytosol)
   Genes: WP_074638920.1 or WP_008999802.1